GCA_010120595.1 (dienerlab/2026_strain_course): pyrimidine deoxyribonucleotide phosphorylation
Organism: an organism or community that the file does not name
20 reactions and 5 genes.

reaction | equation | compartment | EC | gene rule | PMID
rxn00107_c0: ATP:2'-deoxy-5-hydroxymethylcytidine-5'-diphosphate phosphotransferase | ATP + 2'-Deoxy-5-hydroxymethylcytidine-5'-diphosphate ⇌ ADP + 2'-Deoxy-5-hydroxymethylcytidine-5'-triphosphate | cytosol | 2.7.4.6 | CP038020_1_1501 | -
rxn00108_c0: ATP:5-hydroxymethyldeoxycytidylate phosphotransferase | ADP + 2'-Deoxy-5-hydroxymethylcytidine-5'-diphosphate ⇌ H+ + ATP + 5-Hydroxymethyldeoxycytidylate | cytosol | 2.7.4.12, 2.7.4.13, 2.7.4.9 | CP038020_1_968 | -
rxn00117_c0: ATP:UDP phosphotransferase | ATP + UDP ⇌ ADP + UTP | cytosol | 2.7.4.6 | CP038020_1_1501 | -
rxn00119_c0: ATP:UMP phosphotransferase | H+ + ATP + UMP ⇌ ADP + UDP | cytosol | 2.7.4.22, 2.7.4.14 | CP038020_1_1668 or CP038020_1_891 | -
rxn00237_c0: ATP:GDP phosphotransferase | ATP + GDP ⇌ ADP + GTP | cytosol | 2.7.4.6 | CP038020_1_1501 | -
rxn00238_c0: ATP:nucleoside-diphosphate phosphotransferase | ATP + NDP ⇌ ADP + NTP | cytosol | 2.7.4.6 | CP038020_1_1501 | -
rxn00364_c0: ATP:CMP phosphotransferase | H+ + ATP + CMP → ADP + CDP | cytosol | 2.7.4.22, 2.7.4.14 | CP038020_1_1668 or CP038020_1_891 | -
rxn00409_c0: ATP:CDP phosphotransferase | ATP + CDP ⇌ ADP + CTP | cytosol | 2.7.4.6 | CP038020_1_1501 | -
rxn00515_c0: ATP:IDP phosphotransferase | ATP + IDP ⇌ ADP + ITP | cytosol | 2.7.4.6 | CP038020_1_1501 | -
rxn00839_c0: ATP:dADP phosphotransferase | ATP + dADP ⇌ ADP + dATP | cytosol | 2.7.4.6 | CP038020_1_1501 | -
rxn01219_c0: ATP:dCMP phosphotransferase | H+ + ATP + dCMP ⇌ ADP + dCDP | cytosol | 2.7.4.22, 2.7.4.14 | CP038020_1_1668 or CP038020_1_891 | -
rxn01673_c0: ATP:dCDP phosphotransferase | ATP + dCDP ⇌ ADP + dCTP | cytosol | 2.7.4.6 | CP038020_1_1501 | -
rxn01509_c0: ATP:(d)GMP phosphotransferase | H+ + ATP + dGMP ⇌ ADP + dGDP | cytosol | 2.7.4.12, 2.7.4.13, 2.7.4.9 | CP038020_1_1995 or CP038020_1_968 | -
rxn01353_c0: ATP:dGDP phosphotransferase | ATP + dGDP ⇌ ADP + dGTP | cytosol | 2.7.4.6 | CP038020_1_1501 | -
rxn01513_c0: ATP:dTMP phosphotransferase | H+ + ATP + dTMP ⇌ ADP + dTDP | cytosol | 2.7.4.12, 2.7.4.13, 2.7.4.9 | CP038020_1_968 | -
rxn01512_c0: ATP:dTDP phosphotransferase | ATP + dTDP ⇌ ADP + TTP | cytosol | 2.7.4.6 | CP038020_1_1501 | -
rxn01517_c0: ATP:dUMP phosphotransferase | H+ + ATP + dUMP ⇌ ADP + dUDP | cytosol | 2.7.4.12, 2.7.4.13, 2.7.4.9 | CP038020_1_968 | -
rxn01678_c0: ATP:dUDP phosphotransferase | ATP + dUDP ⇌ ADP + dUTP | cytosol | 2.7.4.6 | CP038020_1_1501 | -
rxn02517_c0: ATP:dIDP phosphotransferase | ATP + dIDP ⇌ ADP + dITP | cytosol | 2.7.4.6 | CP038020_1_1501 | -
rxn06630_c0: ATP:deoxynucleoside-phosphate phosphotransferase | ATP + Deoxynucleoside phosphate ⇌ ADP + Deoxynucleoside diphosphate | cytosol | 2.7.4.25, 2.7.4.14, 2.7.4.13 | CP038020_1_1668 or CP038020_1_968 | -